Valine, leucine and isoleucine degradation in Bradyrhizobium diazoefficiens USDA 110
Subsystem of KBase model GCF_000011365.1, a genome-scale metabolic model of Bradyrhizobium diazoefficiens USDA 110. It holds 25 reactions and 55 genes.
The model file names no subsystems; reactions are grouped by the subsystem or pathway that their identifiers have in BiGG, VMH, KEGG or MetaCyc, so a group may be only a fragment of its pathway.

- ATP + Propionyl-CoA + H2CO3 → ADP + Phosphate + H+ + D-methylmalonyl-CoA in the cytosol. Propanoyl-CoA:carbon-dioxide ligase (ADP-forming) (EC 6.4.1.3), encoded by bll5356.
- L-methylmalonyl-CoA ⇌ D-methylmalonyl-CoA in the cytosol. Methylmalonyl-CoA epimerase (EC 5.1.99.1), encoded by bll4901.
- NAD + 2-methyl-3-hydroxy-butyryl-CoA ⇌ NADH + H+ + 2-Methylacetoacetyl-CoA in the cytosol. (2S,3S)-3-hydroxy-2-methylbutanoyl-CoA:NAD+ oxidoreductase (EC 1.1.1.178, 1.1.1.35), encoded by bll7821 and blr1160 and blr6559 and blr1345 and blr2428.
- Acetyl-CoA + Propionyl-CoA ⇌ CoA + 2-Methylacetoacetyl-CoA in the cytosol. acetyl-CoA:propanoyl-CoA 2-C-acetyltransferase (EC 2.3.1.16, 2.3.1.9), encoded by bll6176 and blr1159 and bll3949 and blr3924 and bll7819 and bll7400 and blr2427 and blr7806 and blr3927.
- Dihydrolipoamide + Isobutyryl-CoA ⇌ CoA + S-(2-Methylpropionyl)-dihydrolipoamide in the cytosol. 2-methylpropanoyl-CoA:enzyme N6-(dihydrolipoyl)lysine S-(2-methylpropanoyl)transferase (EC 2.3.1.168), encoded by blr6333.
- Lipoamide + 2-Methyl-1-hydroxypropyl-TPP ⇌ TPP + S-(2-Methylpropionyl)-dihydrolipoamide in the cytosol. rxn07431 (EC 1.2.4.4), encoded by blr6331 and blr6332.
- TPP + H+ + 3MOP → CO2 + 2-Methyl-1-hydroxybutyl-TPP in the cytosol. rxn07434 (EC 1.2.4.4), encoded by blr6331 and blr6332.
- Lipoamide + 2-Methyl-1-hydroxybutyl-TPP ⇌ TPP + S-(2-Methylbutanoyl)-dihydrolipoamide-E in the cytosol. rxn07435 (EC 1.2.4.4), encoded by blr6331 and blr6332.
- Lipoamide + 3-Methyl-1-hydroxybutyl-TPP ⇌ TPP + S-(3-Methylbutanoyl)-dihydrolipoamide-E in the cytosol. rxn07433 (EC 1.2.4.4), encoded by blr6331 and blr6332.
- TPP + H+ + 3-Methyl-2-oxobutanoate → CO2 + 2-Methyl-1-hydroxypropyl-TPP in the cytosol. rxn07430 (EC 1.2.4.4), encoded by blr6331 and blr6332.
- TPP + H+ + 4MOP ⇌ CO2 + 3-Methyl-1-hydroxybutyl-TPP in the cytosol. rxn07432 (EC 1.2.4.4), encoded by blr6331 and blr6332.
- Dihydrolipoamide + Isovaleryl-CoA ⇌ CoA + S-(3-Methylbutanoyl)-dihydrolipoamide-E in the cytosol. 3-methylbutanoyl-CoA:enzyme N6-(dihydrolipoyl)lysine S-(3-methylbutanoyl)transferase (EC 2.3.1.168), encoded by blr6333.
- Dihydrolipoamide + 2-Methylbutyryl-CoA ⇌ CoA + S-(2-Methylbutanoyl)-dihydrolipoamide-E in the cytosol. (S)-2-methylbutanoyl-CoA:enzyme N6-(dihydrolipoyl)lysine S-(2-methylbutanoyl)transferase (EC 2.3.1.168), encoded by blr6333.
- HMG-CoA ⇌ H2O + 3-Methylglutaconyl-CoA in the cytosol. (S)-3-Hydroxy-3-methylglutaryl-CoA hydro-lyase (trans-3-methylglutaconyl-CoA-forming) (EC 4.2.1.18), encoded by bll6365.
- ATP + H2CO3 + Dimethylacryloyl-CoA ⇌ ADP + Phosphate + H+ + 3-Methylglutaconyl-CoA in the cytosol. 3-Methylcrotonoyl-CoA:carbon-dioxide ligase (ADP-forming) (EC 6.4.1.4), encoded by blr4421 or blr4420.
- 2-Oxoglutarate + L-Isoleucine ⇌ L-Glutamate + 3MOP in the cytosol. L-Isoleucine:2-oxoglutarate aminotransferase (EC 2.6.1.42), encoded by bll7459 and bll6278 and bll0229.
- 2-Oxoglutarate + L-Valine ⇌ L-Glutamate + 3-Methyl-2-oxobutanoate in the cytosol. L-Valine:2-oxoglutarate aminotransferase (EC 2.6.1.42, 2.6.1.6), encoded by bll7459 and bll6278 and bll0229.
- 2-Oxoglutarate + L-Leucine ⇌ L-Glutamate + 4MOP in the cytosol. L-Leucine:2-oxoglutarate aminotransferase (EC 2.6.1.42, 2.6.1.6, 2.6.1.67), encoded by bll7459 and bll6278 and bll0229.
- H2O + Methacrylyl-CoA ⇌ (S)-3-Hydroxyisobutyryl-CoA in the cytosol. (S)-3-Hydroxyisobutyryl-CoA hydro-lyase (EC 4.2.1.17), encoded by (bll3036 and bll3950 and blr5604) or (bll0552 and blr7901 and bll2643 and blr2943 and bll0143 and bll6263 and bll0116 and blr3445 and blr0140 and bll7955 and blr4965 and bll7821 and bll6036 and blr7844 and bll2830 and bll6043 and bll2655 and blr2952 and blr2230 and blr4369 and bll6081 and bll2946 and blr2428).
- H2O + (S)-3-Hydroxyisobutyryl-CoA → CoA + H+ + 3-Hydroxyisobutyrate in the cytosol. (S)-3-Hydroxyisobutyryl-CoA hydrolase (EC 3.1.2.4), encoded by blr3956.
- 2-methyl-3-hydroxy-butyryl-CoA ⇌ H2O + Tiglyl-CoA in the cytosol. (2S,3S)-3-Hydroxy-2-methylbutanoyl-CoA hydro-liase (EC 4.2.1.17), encoded by (blr7901 and bll0552 and bll2643 and blr2943 and bll0143 and bll6263 and bll0116 and blr3445 and blr0140 and bll7955 and bll2946 and blr4965 and bll7821 and bll6036 and blr7844 and bll2830 and bll6043 and bll2655 and blr2952 and blr2230 and blr4369 and bll6081 and blr2428) or blr1160.
- FADH2 + Tiglyl-CoA → FAD + H+ + 2-Methylbutyryl-CoA in the cytosol. Branched-chain acyl-CoA dehydrogenase (EC 1.3.99.12), encoded by blr3955.
- FADH2 + Dimethylacryloyl-CoA → FAD + H+ + Isovaleryl-CoA in the cytosol. 3-Methylbutanoyl-CoA:(acceptor) 2,3-oxidoreductase (EC 1.3.8.4, 1.3.99.10, 1.3.99.3), encoded by bll6363 and blr4419.
- L-Alanine + 3-Oxo-2-methylpropanoate ⇌ Pyruvate + L-3-Amino-isobutyrate in the cytosol. L-Alanine:3-oxopropanoate aminotransferase (EC 2.6.1.18), encoded by blr2221.
- L-methylmalonyl-CoA ⇌ Succinyl-CoA in the cytosol. (R)-Methylmalonyl-CoA CoA-carbonylmutase (EC 5.4.99.2), encoded by bll3054.